Phosphatidylethanolamine Biosynthesis PE(22:5(4Z,7Z,10Z,13Z,16Z)/20:5(5Z,8Z,11Z,14Z,17Z)) (SMP0015770, PW016642)

Organism: Homo sapiens
Category: Metabolic

Description
Phosphatidylethanolamines (PE) are a class of phospholipids that incorporate a phosphoric acid headgroup into a diacylglycerol backbone. They are the second most abundant phospholipid in eukaryotic cell membranes, and contrary to phosphatidylcholine, it is concentrated with phosphatidylserine in the cell membrane's inner leaflet. In Homo sapiens, there exist two phosphatidylethanolamine biosynthesis pathways. In the visualization, all enzymes that are dark green in colour are membrane-localized. The first pathway synthesizes phosphatidylethanolamine from ethanolamine via the Kennedy pathway. First, the cytosol-localized enzyme choline/ethanolamine kinase catalyzes the conversion of choline into phosphocholine. Second, choline-phosphate cytidylyltransferase, localized to the endoplasmic reticulum membrane, catalyzes the conversion of phosphocholine to CDP-choline. Last, choline/ethanolaminephosphotransferase catalyzes phosphatidylcholine biosynthesis from CDP-choline. It requires either magnesium or manganese ions as cofactors. Phosphatidylethanolamine is also synthesized from phosphatidylserine at the mitochondrial inner membrane by phosphatidylserine decarboxylase. Phosphatidylserine, itself, is synthesized using a base-exchange reaction with phosphatidylcholine. This reaction is catalyzed by phosphatidylserine synthase which is located in the endoplasmic reticulum membrane.

Proteins
Phosphatidylserine synthase 1 (PTDSS1, P48651); Phosphatidylserine decarboxylase proenzyme (PISD, Q9UG56); Ethanolamine-phosphate cytidylyltransferase (PCYT2, Q99447); Choline/ethanolaminephosphotransferase 1 (CEPT1, Q9Y6K0); Choline kinase alpha (CHKA, P35790)

Metabolites
Adenosine diphosphate; Adenosine triphosphate; CDP-Ethanolamine; Carbon dioxide; Choline; Cytidine monophosphate; Cytidine triphosphate; DG(22:5(4Z,7Z,10Z,13Z,16Z)/20:5(5Z,8Z,11Z,14Z,17Z)/0:0); Ethanolamine; Hydrogen Ion; L-Serine; O-Phosphoethanolamine; PC(22:5(4Z,7Z,10Z,13Z,16Z)/20:5(5Z,8Z,11Z,14Z,17Z)); PE(22:5(4Z,7Z,10Z,13Z,16Z)/20:5(5Z,8Z,11Z,14Z,17Z)); PS(22:5(4Z,7Z,10Z,13Z,16Z)/20:5(5Z,8Z,11Z,14Z,17Z)); Pyrophosphate

Reactions
1. L-Serine + PC(22:5(4Z,7Z,10Z,13Z,16Z)/20:5(5Z,8Z,11Z,14Z,17Z)) => PS(22:5(4Z,7Z,10Z,13Z,16Z)/20:5(5Z,8Z,11Z,14Z,17Z)) + Choline; catalysed by Phosphatidylserine synthase 1 (PTDSS1); EC 2.7.8.-
2. PS(22:5(4Z,7Z,10Z,13Z,16Z)/20:5(5Z,8Z,11Z,14Z,17Z)) => Carbon dioxide + PE(22:5(4Z,7Z,10Z,13Z,16Z)/20:5(5Z,8Z,11Z,14Z,17Z)); catalysed by Phosphatidylserine decarboxylase proenzyme (PISD)
3. Ethanolamine + Adenosine triphosphate => Adenosine diphosphate + Hydrogen Ion + O-Phosphoethanolamine; catalysed by Choline kinase alpha (CHKA); EC 2.7.1.82
4. Cytidine triphosphate + O-Phosphoethanolamine => CDP-Ethanolamine + Pyrophosphate; catalysed by Ethanolamine-phosphate cytidylyltransferase (PCYT2); EC 2.7.7.14
5. CDP-Ethanolamine + DG(22:5(4Z,7Z,10Z,13Z,16Z)/20:5(5Z,8Z,11Z,14Z,17Z)/0:0) => Cytidine monophosphate + PE(22:5(4Z,7Z,10Z,13Z,16Z)/20:5(5Z,8Z,11Z,14Z,17Z)); catalysed by Choline/ethanolaminephosphotransferase 1 (CEPT1)

Linked pathways
Phosphatidylcholine Biosynthesis via PC(22:5(4Z,7Z,10Z,13Z,16Z)/20:5(5Z,8Z,11Z,14Z,17Z))

References
PMID 22791820, PMID 10893425, PMID 19915674, PMID 1618328, PMID 16554811, PMID 15489334, PMID 9083101, PMID 14702039